Membrane Lipid Metabolism in an organism or community that the file does not name
Subsystem of iDC1458 (SBGlab/introduccion_a_FLYCOP), a genome-scale metabolic model of an organism or community that the file does not name. It holds 41 reactions and 14 genes.

1. acyl CoA dehydrogenase octadecanoyl CoA (ACOAD8f)
   Flavin adenine dinucleotide oxidized + Stearoyl CoA n C18 0CoA <-> Flavin adenine dinucleotide reduced + trans Octadec 2 enoyl CoA  (cytosol)
   Genes: ECW_m0241

2. 3 hydroxyacyl CoA dehydratase 3 hydroxyoctadecanoyl CoA (ECOAH8), EC 4.2.1.134, 4.2.1.17
   S 3 Hydroxyoctadecanoyl CoA <-> H2O + trans Octadec 2 enoyl CoA  (cytosol)
   Genes: ECW_m4146 or ECW_m2529

3. 3 hydroxyacyl CoA dehydratase 3 hydroxybutanoyl CoA (ECOAH1), EC 4.2.1.150, 4.2.1.17, 4.2.1.55
   S 3 Hydroxybutanoyl CoA <-> H2O + Crotonoyl_CoA  (cytosol)
   Genes: ECW_m4146 or ECW_m2529

4. acyl CoA dehydrogenase butanoyl CoA (ACOAD1f), EC 1.3.3.6, 1.3.8.1, 1.3.8.7
   Butanoyl_CoA + Flavin adenine dinucleotide oxidized <-> Flavin adenine dinucleotide reduced + Crotonoyl_CoA  (cytosol)
   Genes: ECW_m0241

5. 3 hydroxyacyl CoA dehydratase 3 hydroxyhexanoyl CoA (ECOAH2), EC 4.2.1.17, 4.2.1.74
   S 3 Hydroxyhexanoyl CoA <-> H2O + trans Hex 2 enoyl CoA  (cytosol)
   Genes: ECW_m4146 or ECW_m2529

6. acyl CoA dehydrogenase hexanoyl CoA (ACOAD2f), EC 1.3.99.3
   Hexanoyl CoA n C6 0CoA + Flavin adenine dinucleotide oxidized <-> Flavin adenine dinucleotide reduced + trans Hex 2 enoyl CoA  (cytosol)
   Genes: ECW_m0241

7. 3 hydroxyacyl CoA dehydratase 3 hydroxyoctanoyl CoA (ECOAH3), EC 4.2.1.17, 4.2.1.74
   S 3 Hydroxyoctanoyl CoA <-> H2O + trans Oct 2 enoyl CoA  (cytosol)
   Genes: ECW_m2529 or ECW_m4146

8. acyl CoA dehydrogenase octanoyl CoA (ACOAD3f), EC 1.3.3.6, 1.3.8.7, 1.3.8.8
   Octanoyl CoA n C8 0CoA + Flavin adenine dinucleotide oxidized <-> Flavin adenine dinucleotide reduced + trans Oct 2 enoyl CoA  (cytosol)
   Genes: ECW_m0241

9. 3 hydroxyacyl CoA dehydratase 3 hydroxydecanoyl CoA (ECOAH4), EC 4.2.1.17, 4.2.1.74
   S 3 Hydroxydecanoyl CoA <-> H2O + trans Dec 2 enoyl CoA  (cytosol)
   Genes: ECW_m4146 or ECW_m2529

10. acyl CoA dehydrogenase decanoyl CoA (ACOAD4f), EC 1.3.99.3
   Decanoyl CoA n C10 0CoA + Flavin adenine dinucleotide oxidized <-> Flavin adenine dinucleotide reduced + trans Dec 2 enoyl CoA  (cytosol)
   Genes: ECW_m0241

11. 3 hydroxyacyl CoA dehydratase 3 hydroxydodecanoyl CoA (ECOAH5), EC 4.2.1.17, 4.2.1.74
   S 3 Hydroxydodecanoyl CoA <-> H2O + trans Dodec 2 enoyl CoA  (cytosol)
   Genes: ECW_m4146 or ECW_m2529

12. acyl CoA dehydrogenase dodecanoyl CoA (ACOAD5f), EC 1.3.3.6, 1.3.8.7, 1.3.8.8
   Dodecanoyl CoA n C12 0CoA + Flavin adenine dinucleotide oxidized <-> Flavin adenine dinucleotide reduced + trans Dodec 2 enoyl CoA  (cytosol)
   Genes: ECW_m0241

13. 3 hydroxyacyl CoA dehydratase 3 hydroxytetradecanoyl CoA (ECOAH6), EC 4.2.1.17, 4.2.1.74
   S 3 Hydroxytetradecanoyl CoA <-> H2O + trans Tetradec 2 enoyl CoA  (cytosol)
   Genes: ECW_m4146 or ECW_m2529

14. acyl CoA dehydrogenase tetradecanoyl CoA (ACOAD6f), EC 1.3.3.6, 1.3.8.7, 1.3.8.8
   Tetradecanoyl CoA n C14 0CoA + Flavin adenine dinucleotide oxidized <-> Flavin adenine dinucleotide reduced + trans Tetradec 2 enoyl CoA  (cytosol)
   Genes: ECW_m0241

15. 3 hydroxyacyl CoA dehydratase 3 hydroxyhexadecanoyl CoA (ECOAH7), EC 4.2.1.17, 4.2.1.74
   S 3 Hydroxyhexadecanoyl CoA <-> H2O + trans Hexadec 2 enoyl CoA  (cytosol)
   Genes: ECW_m4146 or ECW_m2529

16. acyl CoA dehydrogenase hexadecanoyl CoA (ACOAD7f), EC 1.3.3.6, 1.3.8.7, 1.3.8.8
   Palmitoyl CoA n C16 0CoA + Flavin adenine dinucleotide oxidized <-> Flavin adenine dinucleotide reduced + trans Hexadec 2 enoyl CoA  (cytosol)
   Genes: ECW_m0241

17. 3 hydroxyacyl CoA dehydrogenase acetoacetyl CoA (HACD1i), EC 1.1.1.35
   Nicotinamide adenine dinucleotide + S 3 Hydroxybutanoyl CoA -> H+ + Nicotinamide adenine dinucleotide reduced + Acetoacetyl_CoA  (cytosol)
   Genes: ECW_m4146 or ECW_m2529

18. 3 ketoacyl CoA thiolase (KAT1), EC 2.3.1.9
   Coenzyme_A + Acetoacetyl_CoA -> 2 Acetyl_CoA  (cytosol)
   Genes: ECW_m2530 or ECW_m4145

19. acetyl CoA carboxylase (ACCOAC), EC 6.4.1.2
   ATP + Acetyl_CoA + Bicarbonate -> H+ + ADP + Phosphate + Malonyl_CoA  (cytosol)
   Genes: ECW_m0181 and ECW_m2505 and ECW_m3521 and ECW_m3522

20. Malonyl CoA ACP transacylase (MCOATA), EC 2.3.1.-, 2.3.1.0, 2.3.1.39
   acyl carrier protein + Malonyl_CoA <-> Coenzyme_A + Malonyl [acyl carrier protein]  (cytosol)
   Genes: ECW_m1202 and ECW_m1200

21. Acetyl CoA ACP transacylase (ACOATA), EC 2.3.1.-, 2.3.1.179, 2.3.1.180
   acyl carrier protein + Acetyl_CoA <-> Coenzyme_A + Acetyl_ACP  (cytosol)
   Genes: ECW_m1202 and ECW_m1199

22. beta ketoacyl ACP synthase (KAS14), EC 2.3.1.-, 2.3.1.179, 2.3.1.180
   H+ + Malonyl [acyl carrier protein] + Acetyl_ACP -> Acetoacetyl_ACP + acyl carrier protein + CO2  (cytosol)
   Genes: ECW_m2512 or ECW_m1203

23. 3 ketoacyl CoA thiolase (KAT2)
   Coenzyme_A + 3 Oxohexanoyl CoA -> Acetyl_CoA + Butanoyl_CoA  (cytosol)
   Genes: ECW_m4145 or ECW_m2530

24. beta ketoacyl ACP synthase 2 (KAS15), EC 2.3.1.180
   H+ + Malonyl [acyl carrier protein] + Acetyl_CoA -> Coenzyme_A + Acetoacetyl_ACP + CO2  (cytosol)
   Genes: ECW_m1199

25. 3 ketoacyl CoA thiolase (KAT3)
   Coenzyme_A + 3 Oxooctanoyl CoA -> Acetyl_CoA + Hexanoyl CoA n C6 0CoA  (cytosol)
   Genes: ECW_m2530 or ECW_m4145

26. 3 ketoacyl CoA thiolase (KAT4)
   Coenzyme_A + 3 Oxodecanoyl CoA -> Acetyl_CoA + Octanoyl CoA n C8 0CoA  (cytosol)
   Genes: ECW_m2530 or ECW_m4145

27. 3 ketoacyl CoA thiolase (KAT5)
   Coenzyme_A + 3 Oxododecanoyl CoA -> Acetyl_CoA + Decanoyl CoA n C10 0CoA  (cytosol)
   Genes: ECW_m2530 or ECW_m4145

28. 3 ketoacyl CoA thiolase (KAT6)
   Coenzyme_A + 3 Oxotetradecanoyl CoA -> Acetyl_CoA + Dodecanoyl CoA n C12 0CoA  (cytosol)
   Genes: ECW_m4145 or ECW_m2530

29. 3 ketoacyl CoA thiolase (KAT7)
   Coenzyme_A + 3 Oxohexadecanoyl CoA -> Acetyl_CoA + Tetradecanoyl CoA n C14 0CoA  (cytosol)
   Genes: ECW_m4145 or ECW_m2530

30. 3 ketoacyl CoA thiolase (KAT8)
   Coenzyme_A + 3 Oxooctadecanoyl CoA -> Acetyl_CoA + Palmitoyl CoA n C16 0CoA  (cytosol)
   Genes: ECW_m4145 or ECW_m2530

31. Malonyl ACP decarboxylase (MACPD), EC 2.3.1, 4.1.1.87
   H+ + Malonyl [acyl carrier protein] -> CO2 + Acetyl_ACP  (cytosol)
   Genes: ECW_m2512

32. 3 hydroxyacyl CoA dehydrogenase 3 oxohexanoyl CoA (HACD2i), EC 1.1.1.211, 1.1.1.35
   Nicotinamide adenine dinucleotide + S 3 Hydroxyhexanoyl CoA -> H+ + Nicotinamide adenine dinucleotide reduced + 3 Oxohexanoyl CoA  (cytosol)
   Genes: ECW_m4146 or ECW_m2529

33. 3 hydroxyacyl CoA dehydrogenase 3 oxooctanoyl CoA (HACD3i), EC 1.1.1.211, 1.1.1.35
   Nicotinamide adenine dinucleotide + S 3 Hydroxyoctanoyl CoA -> H+ + Nicotinamide adenine dinucleotide reduced + 3 Oxooctanoyl CoA  (cytosol)
   Genes: ECW_m2529 or ECW_m4146

34. 3 hydroxyacyl CoA dehydrogenase 3 oxodecanoyl CoA (HACD4i), EC 1.1.1.211, 1.1.1.35
   Nicotinamide adenine dinucleotide + S 3 Hydroxydecanoyl CoA -> H+ + Nicotinamide adenine dinucleotide reduced + 3 Oxodecanoyl CoA  (cytosol)
   Genes: ECW_m4146 or ECW_m2529

35. 3 hydroxyacyl CoA dehydrogenase 3 oxododecanoyl CoA (HACD5i), EC 1.1.1.211, 1.1.1.35
   Nicotinamide adenine dinucleotide + S 3 Hydroxydodecanoyl CoA -> H+ + Nicotinamide adenine dinucleotide reduced + 3 Oxododecanoyl CoA  (cytosol)
   Genes: ECW_m4146 or ECW_m2529

36. 3 hydroxyacyl CoA dehydrogenase 3 oxotetradecanoyl CoA (HACD6i), EC 1.1.1.211, 1.1.1.35
   Nicotinamide adenine dinucleotide + S 3 Hydroxytetradecanoyl CoA -> H+ + Nicotinamide adenine dinucleotide reduced + 3 Oxotetradecanoyl CoA  (cytosol)
   Genes: ECW_m4146 or ECW_m2529

37. 3 hydroxyacyl CoA dehydrogenase 3 oxohexadecanoyl CoA (HACD7i), EC 1.1.1.211, 1.1.1.35
   Nicotinamide adenine dinucleotide + S 3 Hydroxyhexadecanoyl CoA -> H+ + Nicotinamide adenine dinucleotide reduced + 3 Oxohexadecanoyl CoA  (cytosol)
   Genes: ECW_m4146 or ECW_m2529

38. 3 hydroxyacyl CoA dehydrogenase 3 oxooctadecanoyl CoA (HACD8i), EC 1.1.1.35
   Nicotinamide adenine dinucleotide + S 3 Hydroxyoctadecanoyl CoA -> H+ + Nicotinamide adenine dinucleotide reduced + 3 Oxooctadecanoyl CoA  (cytosol)
   Genes: ECW_m4146 or ECW_m2529

39. hexadecenoyl coa cis trans isomerization (HDCOAI)
   Hexadecenoyl CoA n C16 1CoA -> trans Hexadec 2 enoyl CoA  (cytosol)
   Genes: ECW_m4146

40. Octadecenoyl coa cis trans isomerization (ODECOAI)
   Octadecenoyl CoA n C18 1CoA -> trans Octadec 2 enoyl CoA  (cytosol)
   Genes: ECW_m4146

41. tetradecenoyl coa cis trans isomerization (TDECOAI)
   Tetradecenoyl CoA n C14 1CoA -> trans Tetradec 2 enoyl CoA  (cytosol)
   Genes: ECW_m4146